Path2Models BMID000000142210: genome-scale metabolic model of Pantoea ananatis (strain AJ13355)
Generated automatically from KEGG and MetaCyc with the SuBliMinaL Toolbox for the Path2Models project (PMID 24180668). The file also holds 1162 placeholder transport steps without genes, one for each metabolite, which are not listed.

The model has 1262 reactions, 2267 metabolites and 824 genes. Metabolites by compartment: intracellular 1118, extracellular 1116, biomass 33.
The model assigns no subsystems; reactions are grouped by the KEGG pathway of their KEGG reaction, so a group may be only a fragment of its pathway. Arrows are two-way because the pipeline did not curate directions.

Subsystems (reactions, genes):
- Purine metabolism: 102, 83
- Pyrimidine metabolism: 79, 61
- Arginine and proline metabolism: 51, 38
- Glycolysis / Gluconeogenesis: 47, 60
- Pyruvate metabolism: 43, 52
- Fatty acid biosynthesis: 43, 19
- Cysteine and methionine metabolism: 41, 33
- Amino sugar and nucleotide sugar metabolism: 40, 41
- Glycine, serine and threonine metabolism: 35, 43
- Starch and sucrose metabolism: 35, 42
- Phenylalanine, tyrosine and tryptophan biosynthesis: 32, 24
- Glyoxylate and dicarboxylate metabolism: 30, 28
- Alanine, aspartate and glutamate metabolism: 30, 27
- Pentose phosphate pathway: 29, 45
- Pentose and glucuronate interconversions: 29, 29
- Glycerophospholipid metabolism: 29, 21
- Methane metabolism: 28, 48
- Carbon fixation pathways in prokaryotes: 27, 46
- Fatty acid degradation: 27, 12
- Folate biosynthesis: 27, 18
- One carbon pool by folate: 26, 18
- Citrate cycle (TCA cycle): 25, 27
- Galactose metabolism: 25, 15
- Aminoacyl-tRNA biosynthesis: 25, 27
- Valine, leucine and isoleucine biosynthesis: 24, 19
- Ubiquinone and other terpenoid-quinone biosynthesis: 23, 14
- Carotenoid biosynthesis: 22, 4
- Fructose and mannose metabolism: 21, 34
- Reactions with no subsystem: 21, 42
- Porphyrin and chlorophyll metabolism: 21, 19
- Carbon fixation in photosynthetic organisms: 20, 27
- Pantothenate and CoA biosynthesis: 20, 23
- Butanoate metabolism: 19, 25
- Fatty acid elongation: 19, 7
- Lipopolysaccharide biosynthesis: 19, 15
- Nicotinate and nicotinamide metabolism: 19, 17
- Propanoate metabolism: 18, 16
- Biotin metabolism: 18, 20
- Valine, leucine and isoleucine degradation: 17, 13
- Glutathione metabolism: 17, 21
- Vitamin B6 metabolism: 17, 9
- Ascorbate and aldarate metabolism: 16, 18
- Nitrogen metabolism: 16, 13
- Histidine metabolism: 16, 15
- Terpenoid backbone biosynthesis: 16, 12
- Lysine biosynthesis: 15, 18
- Inositol phosphate metabolism: 14, 14
- Sulfur metabolism: 14, 15
- Peptidoglycan biosynthesis: 14, 11
- Glycerolipid metabolism: 13, 16
- Thiamine metabolism: 13, 11
- Selenocompound metabolism: 12, 14
- Riboflavin metabolism: 12, 10
- Phenylalanine metabolism: 11, 10
- Biosynthesis of unsaturated fatty acids: 10, 17
- Lysine degradation: 10, 12
- Cyanoamino acid metabolism: 10, 9
- beta-Alanine metabolism: 10, 9
- Tryptophan metabolism: 9, 10
- Benzoate degradation: 8, 10
- Streptomycin biosynthesis: 8, 11
- Tyrosine metabolism: 7, 11
- D-Glutamine and D-glutamate metabolism: 7, 7
- Chlorocyclohexane and chlorobenzene degradation: 7, 2
- Phosphonate and phosphinate metabolism: 7, 11
- Taurine and hypotaurine metabolism: 6, 8
- C5-Branched dibasic acid metabolism: 6, 11
- Chloroalkane and chloroalkene degradation: 6, 8
- Lipoic acid metabolism: 6, 3
- Polyketide sugar unit biosynthesis: 4, 5
- Ether lipid metabolism: 4, 1
- Arachidonic acid metabolism: 4, 5
- Phenylpropanoid biosynthesis: 4, 3
- Aminobenzoate degradation: 3, 5
- Glucosinolate biosynthesis: 3, 3
- Butirosin and neomycin biosynthesis: 3, 3
- Sphingolipid metabolism: 3, 2
- Toluene degradation: 3, 2
- Nitrotoluene degradation: 3, 3
- Limonene and pinene degradation: 3, 4
- Caprolactam degradation: 3, 4
- Geraniol degradation: 2, 2
- Novobiocin biosynthesis: 2, 3
- Isoquinoline alkaloid biosynthesis: 2, 2
- Tropane, piperidine and pyridine alkaloid biosynthesis: 2, 2
- Fluorobenzoate degradation: 2, 1
- D-Alanine metabolism: 2, 3
- alpha-Linolenic acid metabolism: 2, 1
- Naphthalene degradation: 2, 5
- Glycosphingolipid biosynthesis - ganglio series: 2, 1
- Retinol metabolism: 2, 4
- Glycosaminoglycan degradation: 2, 1
- Polycyclic aromatic hydrocarbon degradation: 1, 2
- Dioxin degradation: 1, 1
- Xylene degradation: 1, 1
- Benzoxazinoid biosynthesis: 1, 1
- Biosynthesis of vancomycin group antibiotics: 1, 1
- Tetracycline biosynthesis: 1, 4
- Aflatoxin biosynthesis: 1, 4
- Biosynthesis of type II polyketide products: 1, 2
- Linoleic acid metabolism: 1, 1
- Zeatin biosynthesis: 1, 1
- Penicillin and cephalosporin biosynthesis: 1, 1
- Biosynthesis of ansamycins: 1, 6

Biomass reaction BIOMASS_REACTION: glycine + L-tyrosine zwitterion + L-aspartate(1-) + L-lysinium(1+) + L-threonine zwitterion + L-isoleucine zwitterion + L-leucine zwitterion + L-valine zwitterion + L-argininium(1+) + L-asparagine zwitterion + glutamate(1-) + L-glutamine zwitterion + L-proline + L-histidine zwitterion + L-alanine zwitterion + L-serine + L-cysteine zwitterion + L-methionine zwitterion + L-phenylalanine + L-tryptophan zwitterion + AMP + GMP(3-) + CMP + UMP(2-) + dAMP + dGMP(2-) + dCMP(2-) + dTMP + glycogen + ATP => ADP + phosphate + biomass